A KEGG organism pathway
Organism: Brucella sp. JSBI001 (Prokaryotes > Bacteria > Alphaproteobacteria > Brucella)
Projected from a reference pathway through KEGG orthologs, so not all of it need apply to this organism.
Only part of this genome's gene assignments is listed here.

Genes
- secA (LJ361_21535): preprotein translocase subunit SecA [K03070; EC 7.4.2.8]
- secB (LJ361_22315): preprotein translocase subunit SecB [K03071]
- secE (LJ361_16685): preprotein translocase subunit SecE [K03073]
- secG (LJ361_16140): preprotein translocase subunit SecG [K03075]
- secY (LJ361_16515): preprotein translocase subunit SecY [K03076]
- ffh (LJ361_21215): signal recognition particle subunit SRP54 [K03106; EC 3.6.5.4]
- ftsY (LJ361_22020): fused signal recognition particle receptor [K03110]
- tatB (LJ361_04910): sec-independent protein translocase protein TatB [K03117]
- tatC (LJ361_04915): sec-independent protein translocase protein TatC [K03118]
- virB11 (LJ361_09675): type IV secretion system protein VirB11 [K03196; EC 7.4.2.8]
- virB5 (LJ361_09710): type IV secretion system protein VirB5 [K03200]
- virB9 (LJ361_09685): type IV secretion system protein VirB9 [K03204]
- yajC (LJ361_04945): preprotein translocase subunit YajC [K03210]
- yidC (LJ361_19460): YidC/Oxa1 family membrane protein insertase [K03217]
- secDF (LJ361_04950): SecD/SecF fusion protein [K12257]
- secD (LJ361_17110): SecD/SecF fusion protein [K12257]

This pathway is Bacterial secretion system - Brucella sp. JSBI001.
KEGG pathway bruc03070
Class: Environmental Information Processing > Membrane transport

Gram-negative bacteria secrete a wide range of proteins whose functions include biogenesis of organelles, such as pilli and flagella, nutrient acquisition, virulence, and efflux of drugs and other toxins. Six distinct secretion systems have been shown to mediate protein export through the inner and outer membranes of Gram-negative bacteria. These pathways are highly conserved throughout the Gram-negative bacterial species. In Gram-positive bacteria, secreted proteins are commonly translocated across the single membrane by the Sec pathway or the two-arginine (Tat) pathway.
